AGORA2 Enterococcus faecalis WH571: Fatty acid oxidation
Organism: Enterococcus faecalis WH571
3 reactions and 5 genes.

- Acetyl-CoA + ATP + Bicarbonate → ADP + H+ + Malonyl-CoA + phosphate in the cytosol. Acetyl Coenzyme A Carboxylase (EC 6.4.1.2), encoded by UE1_RS06505.
- acyl carrier protein + Malonyl-CoA ⇌ CoA + Malonyl-[acyl-carrier protein] in the cytosol. Malonyl Coenzyme A-Acp Transacylase (EC 2.3.1.85), encoded by UE1_RS19930.
- acyl carrier protein + Acetyl-CoA ⇌ Acetyl-ACP + CoA in the cytosol. Acetyl Coenzyme A Acp Transacylase (EC 2.3.1.38), encoded by (UE1_RS08130 or UE1_RS19920) and UE1_RS19945.

Genes: UE1_RS06505, UE1_RS08130, UE1_RS19920, UE1_RS19945, UE1_RS19930